Fatty acid biosynthesis in Thermus brockianus
Subsystem of KBase model GCF_001880325.1, a genome-scale metabolic model of Thermus brockianus. It holds 29 reactions and 14 genes.
The model file names no subsystems; reactions are grouped by the subsystem or pathway that their identifiers have in BiGG, VMH, KEGG or MetaCyc, so a group may be only a fragment of its pathway.

reaction | equation | compartment | EC | gene rule | PMID
rxn06672_c0: biotin-carboxyl-carrier-protein:carbon-dioxide ligase (ADP-forming) | ATP + H2CO3 + Holo-[carboxylase] ⇌ ADP + Phosphate + H+ + Carboxybiotin-carboxyl-carrier protein | cytosol | 6.3.4.14 | A0O31_RS00920 and A0O31_RS04430 and A0O31_RS00925 | -
rxn05324_c0: Dodecanoyl-[acyl-carrier protein]:malonyl-CoA C-acyltransferase(decarboxylating, oxoacyl- and enoyl-reducing) | NADH + 2 H+ + (2E)-Dodecenoyl-[acp] → NAD + Dodecanoyl-ACP | cytosol | 1.3.1.9, 2.3.1.86 | A0O31_RS04675 | -
rxn05345_c0: dodecanoyl-[acyl-carrier-protein]:malonyl-[acyl-carrier-protein] C-acyltransferase (decarboxylating) | Dodecanoyl-ACP + Malonyl-acyl-carrierprotein- → CO2 + 3-oxotetradecanoyl-acp + ACP | cytosol | 2.3.1.179, 2.3.1.180, 2.3.1.41 | A0O31_RS07750 | -
rxn05342_c0: (3R)-3-Hydroxytetradecanoyl-[acyl-carrier-protein]:NADP+ oxidoreductase | NADP + HMA ⇌ NADPH + 3-oxotetradecanoyl-acp | cytosol | 1.1.1.100, 2.3.1.85, 2.3.1.86 | A0O31_RS12140 and A0O31_RS00345 and A0O31_RS07740 and A0O31_RS10085 | -
rxn05458_c0: [Acyl-carrier-protein] acetyltransferase | CoA + H+ + hexadecanoyl-acp ⇌ Palmitoyl-CoA + ACP | cytosol | - | A0O31_RS07745 | -
rxn05465_c0: Malonyl-CoA:[acyl-carrier-protein] S-malonyltransferase | H+ + Malonyl-CoA + ACP ⇌ CoA + Malonyl-acyl-carrierprotein- | cytosol | 2.3.1.39, 2.3.1.85, 2.3.1.86 | A0O31_RS07745 | -
rxn05346_c0: butyryl-[acyl-carrier protein]:malonyl-[acyl-carrier-protein] C-acyltransferase (decarboxylating) | Butyryl-ACP + Malonyl-acyl-carrierprotein- → CO2 + 3-Oxohexanoyl-[acp] + ACP | cytosol | 2.3.1.179, 2.3.1.180, 2.3.1.41 | A0O31_RS07750 | -
rxn05337_c0: (3R)-3-Hydroxyhexanoyl-[acyl-carrier-protein]:NADP+ oxidoreductase | NADP + D-3-Hydroxyhexanoyl-[acp] ⇌ NADPH + 3-Oxohexanoyl-[acp] | cytosol | 1.1.1.100, 2.3.1.85, 2.3.1.86 | A0O31_RS12140 and A0O31_RS00345 and A0O31_RS07740 and A0O31_RS10085 | -
rxn05349_c0: acetyl-CoA:[acyl-carrier-protein] S-acetyltransferase | Acetyl-CoA + ACP ⇌ CoA + Acetyl-ACP | cytosol | 2.3.1.179, 2.3.1.180, 2.3.1.38 | A0O31_RS07750 | -
rxn05347_c0: Acyl-[acyl-carrier-protein]:malonyl-[acyl-carrier-protein] C-acyltransferase (decarboxylating) | Malonyl-acyl-carrierprotein- + Acetyl-ACP → CO2 + Acetoacetyl-ACP + ACP | cytosol | 2.3.1.179, 2.3.1.180, 2.3.1.41 | A0O31_RS07750 | -
rxn05339_c0: (3R)-3-Hydroxybutanoyl-[acyl-carrier protein]:NADP+ oxidoreductase | NADP + (R)-3-Hydroxybutanoyl-[acyl-carrier protein] ⇌ NADPH + Acetoacetyl-ACP | cytosol | 1.1.1.100, 2.3.1.85, 2.3.1.86 | A0O31_RS00345 and A0O31_RS10085 and A0O31_RS12140 and A0O31_RS07740 | -
rxn09436_c0: fatty-acyl-ACP synthase (n-C14:0ACP), mitochondrial | H2O + 2 NADP + CO2 + Myristoyl-ACP + ACP → 2 NADPH + 2 H+ + Dodecanoyl-ACP + Malonyl-acyl-carrierprotein- | cytosol | - | - | -
rxn05350_c0: hexanoyl-[acyl-carrier protein]:malonyl-[acyl-carrier-protein] C-acyltransferase (decarboxylating) | H+ + Hexanoyl-ACP + Malonyl-acyl-carrierprotein- → CO2 + 3-oxooctanoyl-acp + ACP | cytosol | 2.3.1.179, 2.3.1.180, 2.3.1.41 | A0O31_RS07750 | -
rxn05341_c0: (3R)-3-Hydroxyoctanoyl-[acyl-carrier-protein]:NADP+ oxidoreductase | NADP + (R)-3-Hydroxyoctanoyl-[acyl-carrier protein] ⇌ NADPH + H+ + 3-oxooctanoyl-acp | cytosol | 1.1.1.100, 2.3.1.85, 2.3.1.86 | A0O31_RS12140 and A0O31_RS10085 and A0O31_RS07740 and A0O31_RS00345 | -
rxn05348_c0: Decanoyl-[acyl-carrier protein]:malonyl-[acyl-carrier-protein] C-acyltransferase (decarboxylating) | Decanoyl-ACP + Malonyl-acyl-carrierprotein- → CO2 + 3-oxododecanoyl-acp + ACP | cytosol | 2.3.1.179, 2.3.1.180, 2.3.1.41 | A0O31_RS07750 | -
rxn05340_c0: (3R)-3-Hydroxydodecanoyl-[acyl-carrier-protein]:NADP+ oxidoreductase | NADP + D-3-Hydroxydodecanoyl-[acp] ⇌ NADPH + 3-oxododecanoyl-acp | cytosol | 1.1.1.100, 2.3.1.85, 2.3.1.86 | A0O31_RS12140 and A0O31_RS10085 and A0O31_RS07740 and A0O31_RS00345 | -
rxn05344_c0: Tetradecanoyl-[acyl-carrier protein]:malonyl-[acyl-carrier-protein] C-acyltransferase (decarboxylating) | Myristoyl-ACP + Malonyl-acyl-carrierprotein- → CO2 + 3-oxohexadecanoyl-acp + ACP | cytosol | 2.3.1.179, 2.3.1.180, 2.3.1.41 | A0O31_RS07750 | -
rxn05336_c0: (3R)-3-Hydroxypalmitoyl-[acyl-carrier-protein]:NADP+ oxidoreductase | NADP + R-3-hydroxypalmitoyl-acyl-carrierprotein- ⇌ NADPH + 3-oxohexadecanoyl-acp | cytosol | 1.1.1.100, 2.3.1.85, 2.3.1.86 | A0O31_RS00345 and A0O31_RS10085 and A0O31_RS12140 and A0O31_RS07740 | -
rxn05343_c0: Octanoyl-[acyl-carrier protein]:malonyl-[acyl-carrier-protein] C-acyltransferase (decarboxylating) | Octanoyl-ACP + Malonyl-acyl-carrierprotein- → CO2 + 3-oxodecanoyl-acp + ACP | cytosol | 2.3.1.179, 2.3.1.180, 2.3.1.41 | A0O31_RS07750 | -
rxn05338_c0: (3R)-3-Hydroxydecanoyl-[acyl-carrier-protein]:NADP+ oxidoreductase | NADP + (R)-3-Hydroxydecanoyl-[acyl-carrier protein] ⇌ NADPH + H+ + 3-oxodecanoyl-acp | cytosol | 1.1.1.100, 2.3.1.85, 2.3.1.86 | A0O31_RS12140 and A0O31_RS10085 and A0O31_RS07740 and A0O31_RS00345 | -
rxn05327_c0: Decanoyl-[acyl-carrier protein]:malonyl-CoA C-acyltransferase(decarboxylating, oxoacyl- and enoyl-reducing) | NADH + 2 H+ + (2E)-Decenoyl-[acp] → NAD + Decanoyl-ACP | cytosol | 1.3.1.9, 2.3.1.86 | A0O31_RS04675 | -
rxn05322_c0: Butyryl-[acyl-carrier protein]:malonyl-CoA C-acyltransferase(decarboxylating, oxoacyl- and enoyl-reducing) | NADH + 2 H+ + But-2-enoyl-[acyl-carrier protein] → NAD + Butyryl-ACP | cytosol | 1.3.1.9, 2.3.1.86 | A0O31_RS04675 | -
rxn07579_c0: rxn07579 | NADH + H+ + (2E)-Octadecenoyl-[acp] ⇌ NAD + Stearoyl-[acyl-carrier protein] | cytosol | 1.3.1.-, 1.3.1.9 | A0O31_RS04675 | -
rxn09450_c0: fatty-acid--CoA ligase (hexadecenoate), peroxisomal | ATP + CoA + hexadecenoate → PPi + AMP + Hexadecenoyl-CoA | cytosol | - | A0O31_RS00310 and A0O31_RS10920 and A0O31_RS08650 and A0O31_RS08695 | -
rxn05325_c0: Octanoyl-[acyl-carrier protein]:malonyl-CoA C-acyltransferase(decarboxylating, oxoacyl- and enoyl-reducing) | NADH + H+ + (2E)-Octenoyl-[acp] → NAD + Octanoyl-ACP | cytosol | 1.3.1.9, 2.3.1.86 | A0O31_RS04675 | -
rxn00947_c0: Palmitate:CoA ligase (AMP-forming) | ATP + CoA + Palmitate → PPi + AMP + H+ + Palmitoyl-CoA | cytosol | 6.2.1.3 | A0O31_RS08695 and A0O31_RS08650 and A0O31_RS00310 and A0O31_RS10920 | -
rxn05328_c0: Hexadecanoyl-[acyl-carrier protein]:malonyl-CoA C-acyltransferase(decarboxylating, oxoacyl- and enoyl-reducing) | NADH + H+ + (2E)-Hexadecenoyl-[acp] → NAD + hexadecanoyl-acp | cytosol | 1.3.1.9, 2.3.1.86 | A0O31_RS04675 | -
rxn05323_c0: Tetradecanoyl-[acyl-carrier protein]:malonyl-CoA C-acyltransferase(decarboxylating, oxoacyl- and enoyl-reducing) | NADH + 2 H+ + (2E)-Tetradecenoyl-[acp] → NAD + Myristoyl-ACP | cytosol | 1.3.1.9, 2.3.1.86 | A0O31_RS04675 | -
rxn05326_c0: Hexanoyl-[acyl-carrier protein]:malonyl-CoA C-acyltransferase(decarboxylating, oxoacyl- and enoyl-reducing) | NADH + H+ + (2E)-Hexenoyl-[acp] → NAD + Hexanoyl-ACP | cytosol | 1.3.1.9, 2.3.1.86 | A0O31_RS04675 | -